One subsystem of AGORA2 Helicobacter pylori GAM265BSii, a genome-scale metabolic model of Helicobacter pylori GAM265BSii, version 2.01: 3 reactions and 3 genes.
Reactions are grouped by the subsystem they have in other AGORA2 strains.

reaction | equation | compartment | EC | gene rule | PMID
Adenine Phosphoribosyltransferase | Adenine + 5-Phospho-alpha-D-ribose 1-diphosphate -> AMP + Diphosphate | cytoplasm | 2.4.2.7, 2.4.2.8 | HMPREF1421_RS09290 or WP_001006113.1 | -
Guanine Phosphoribosyltransferase | Guanine + 5-Phospho-alpha-D-ribose 1-diphosphate -> GMP + Diphosphate | cytoplasm | 2.4.2.22, 2.4.2.7, 2.4.2.8 | HMPREF1421_RS06190 | -
Hypoxanthine Phosphoribosyltransferase (Hypoxanthine) | Hypoxanthine + 5-Phospho-alpha-D-ribose 1-diphosphate -> IMP + Diphosphate | cytoplasm | 2.4.2.8 | - | -

Subsystem: Nucleotide salvage pathway